AGORA2 Staphylococcus epidermidis 14 1 R1 SE: Ubiquinone and other terpenoid-quinone biosynthesis
Organism: Staphylococcus epidermidis 14 1 R1 SE
24 reactions and 11 genes.

reaction | equation | compartment | EC | gene rule | PMID
CHRPL: Chorismate pyruvate lyase | chorismate -> 4-hydroxybenzoate + Pyruvate | cytosol | 4.1.3.40 | - | -
HBZOPT: Hydroxybenzoate octaprenyltransferase | 4-hydroxybenzoate + all-trans-Octaprenyl diphosphate -> 3-Octaprenyl-4-hydroxybenzoate + Diphosphate | cytosol | 2.5.1.39 | - | -
OPHBDC: Octaprenyl-hydroxybenzoate decarboxylase | 3-Octaprenyl-4-hydroxybenzoate + proton -> 2-Octaprenylphenol + Carbon dioxide | cytosol | 4.1.1.- | - | -
OPHHX3: 2-Octaprenylphenol hydroxylase (anaerobic) | 2-Octaprenylphenol + 2 ATP + 3 Water + Nicotinamide adenine dinucleotide -> 2-Octaprenyl-6-hydroxyphenol + 2 ADP + 3 proton + Nicotinamide adenine dinucleotide - reduced + 2 hydrogenphosphate | cytosol | - | - | -
OHPHM: 2-octaprenyl-6-hydroxyphenol methylase | 2-Octaprenyl-6-hydroxyphenol + S-Adenosyl-L-methionine -> 2-Octaprenyl-6-methoxyphenol + S-Adenosyl-L-homocysteine + proton | cytosol | 2.1.1.222, 2.1.1.64 | - | -
OMPHHX3: 2-octaprenyl-6-methoxyphenol hydroxylase (anaerobic) | 2-Octaprenyl-6-methoxyphenol + 2 ATP + 3 Water + Nicotinamide adenine dinucleotide -> 2-Octaprenyl-6-methoxy-1,4-benzoquinol + 2 ADP + 3 proton + Nicotinamide adenine dinucleotide - reduced + 2 hydrogenphosphate | cytosol | 1.14.13.- | - | -
OMBZLM: 2-Octaprenyl-6-methoxy-benzoquinol methylase | 2-Octaprenyl-6-methoxy-1,4-benzoquinol + S-Adenosyl-L-methionine -> 2-Octaprenyl-3-methyl-6-methoxy- 1,4-benzoquinol + S-Adenosyl-L-homocysteine + proton | cytosol | 2.1.1.201 | - | -
OMMBLHX3: 2-Octaprenyl-3-methyl-6-methoxy-1,4-benzoquinol hydroxylase (anaerobic) | 2-Octaprenyl-3-methyl-6-methoxy- 1,4-benzoquinol + 2 ATP + 3 Water + Nicotinamide adenine dinucleotide -> 2-Octaprenyl-3-methyl-5-hydroxy-6-methoxy-1,4-benzoquinol + 2 ADP + 3 proton + Nicotinamide adenine dinucleotide - reduced + 2 hydrogenphosphate | cytosol | 1.14.13.- | - | -
DMQMT: 3-Dimethylubiquinonol 3-methyltransferase | 2-Octaprenyl-3-methyl-5-hydroxy-6-methoxy-1,4-benzoquinol + S-Adenosyl-L-methionine -> S-Adenosyl-L-homocysteine + proton + Ubiquinol-8 | cytosol | 2.1.1.64 | - | -
AMMQT72: S-adenosylmethione,2-demthylmenaquinone methyltransferase (menaquinone 7) | S-Adenosyl-L-homocysteine + Menaquinol 7 + Nicotinamide adenine dinucleotide phosphate -> 2-Demethylmenaquinone 7 + S-Adenosyl-L-methionine + Nicotinamide adenine dinucleotide phosphate - reduced | cytosol | - | - | -
DHNAOT7: 1,4-dihydroxy-2-naphthoate polyprenyltransferase | 2-Demethylmenaquinone 7 + Carbon dioxide + Nicotinamide adenine dinucleotide - reduced + Diphosphate -> 1,4-Dihydroxy-2-naphthoate + all-trans-Heptaprenyl diphosphate + Nicotinamide adenine dinucleotide | cytosol | 2.5.1.74 | - | -
DHNAOT: 1,4-dihydroxy-2-naphthoate octaprenyltransferase | 1,4-Dihydroxy-2-naphthoate + all-trans-Octaprenyl diphosphate -> 2-Demethylmenaquinone 8 + Carbon dioxide + proton + Diphosphate | cytosol | - | 1000590.6.1532.peg | -
AMMQT8r: S-adenosylmethione:2-demthylmenaquinone methyltransferase (menaquinone 8) | 2-Demethylmenaquinone 8 + S-Adenosyl-L-methionine <-> S-Adenosyl-L-homocysteine + proton + Menaquinone 8 | cytosol | - | 1000590.6.604.peg | -
DHNAOT4: 1,4-dihydroxy-2-naphthoate octaprenyltransferase | 1,4-Dihydroxy-2-naphthoate + proton + all-trans-Octaprenyl diphosphate -> 2-Demethylmenaquinol 8 + Carbon dioxide + Diphosphate | cytosol | 2.5.1.74 | - | -
AMMQLT8: S-adenosylmethione:2-demthylmenaquinole methyltransferase (menaquinone 8) | 2-Demethylmenaquinol 8 + S-Adenosyl-L-methionine -> S-Adenosyl-L-homocysteine + proton + Menaquinol 8 | cytosol | 2.1.1.163 | - | -
2S6HCC: 2 succinyl 6 hydroxy 2 4 cyclohexadiene 1 carboxylate synthase | 2-Oxoglutarate + proton + Isochorismate <-> 2-Succinyl-6-hydroxy-2,4-cyclohexadiene-1-carboxylate + Carbon dioxide + Pyruvate | cytosol | 4.2.99.20, 2.2.1.9 | - | -
SUCBZS: O-succinylbenzoate-CoA synthase | 2-Succinyl-6-hydroxy-2,4-cyclohexadiene-1-carboxylate -> Water + o-Succinylbenzoate | cytosol | 4.2.1.- | 1000590.6.2397.peg | -
SUCBZL: o-succinylbenzoate-CoA ligase | ATP + Coenzyme A + o-Succinylbenzoate -> AMP + Diphosphate + O-Succinylbenzoyl-CoA | cytosol | 6.2.1.26 | 1000590.6.2398.peg | -
DHNAS: 1,4-dihydroxy-2-naphthoyl-CoA synthase | proton + O-Succinylbenzoyl-CoA -> 1,4-Dihydroxy-2-naphthoyl-CoA + Water | cytosol | - | HMPREF9956_RS07650 | -
NCOAH: 1,4-dihydroxy-2-naphthoyl-CoA hydrolase | 1,4-Dihydroxy-2-naphthoyl-CoA + Water -> Coenzyme A + 1,4-Dihydroxy-2-naphthoate + proton | cytosol | - | 1000590.6.302.peg | -
NPHS: naphthoate synthase | O-Succinylbenzoyl-CoA -> Coenzyme A + 1,4-Dihydroxy-2-naphthoate | cytosol | 4.1.3.36 | 1000590.6.1537.peg | -
ICHORS: isochorismate synthase | chorismate <-> Isochorismate | cytosol | 5.4.99.6 | 1000590.6.1533.peg or 1000590.6.1534.peg | -
SEPHCHS: 2-succinyl-5-enolpyruvyl-6-hydroxy-3-cyclohexene-1-carboxylic-acid synthase | 2-Oxoglutarate + proton + Isochorismate -> 2-Succinyl-5-enolpyruvyl-6-hydroxy-3-cyclohexene-1-carboxylate + Carbon dioxide | cytosol | 2.2.1.9 | 1000590.6.1535.peg | -
SHCHCS3: 2-succinyl-6-hydroxy-2,4-cyclohexadiene-1-carboxylate synthase | 2-Succinyl-5-enolpyruvyl-6-hydroxy-3-cyclohexene-1-carboxylate -> 2-Succinyl-6-hydroxy-2,4-cyclohexadiene-1-carboxylate + Pyruvate | cytosol | 4.2.99.20 | 1000590.6.1536.peg | -

Genes: 1000590.6.604.peg, 1000590.6.1532.peg, HMPREF9956_RS07650, 1000590.6.1533.peg, 1000590.6.1534.peg, 1000590.6.302.peg, 1000590.6.1537.peg, 1000590.6.1535.peg, 1000590.6.1536.peg, 1000590.6.2398.peg, 1000590.6.2397.peg